Cardiolipin Biosynthesis CL(a-13:0/i-18:0/18:2(9Z,11Z)/24:0) (SMP0460364)

Organism: Homo sapiens
Category: Metabolite Pathway / Metabolic

Description:
Cardiolipin (CL) is an important component of the inner mitochondrial membrane where it constitutes about 20% of the total lipid composition. It is essential for the optimal function of numerous enzymes that are involved in mitochondrial energy metabolism (Wikipedia). Cardiolipin biosynthesis occurs mainly in the mitochondria, but there also exists an alternative synthesis route for CDP-diacylglycerol that takes place in the endoplasmic reticulum. This second route may supplement this pathway. All membrane-localized enzymes are coloured dark green in the image. First, dihydroxyacetone phosphate (or glycerone phosphate) from glycolysis is used by the cytosolic enzyme glycerol-3-phosphate dehydrogenase [NAD(+)] to synthesize sn-glycerol 3-phosphate. Second, the mitochondrial outer membrane enzyme glycerol-3-phosphate acyltransferase esterifies an acyl-group to the sn-1 position of sn-glycerol 3-phosphate to form 1-acyl-sn-glycerol 3-phosphate (lysophosphatidic acid or LPA). Third, the enzyme 1-acyl-sn-glycerol-3-phosphate acyltransferase converts LPA into phosphatidic acid (PA or 1,2-diacyl-sn-glycerol 3-phosphate) by esterifying an acyl-group to the sn-2 position of the glycerol backbone. PA is then transferred to the inner mitochondrial membrane to continue cardiolipin synthesis. Fourth, magnesium-dependent phosphatidate cytidylyltransferase catalyzes the conversion of PA into CDP-diacylglycerol. Fifth, CDP-diacylglycerol--glycerol-3-phosphate 3-phosphatidyltransferase synthesizes phosphatidylglycerophosphate (PGP). Sixth, phosphatidylglycerophosphatase and protein-tyrosine phosphatase dephosphorylates PGP to form phosphatidylglycerol (PG). Last, cardiolipin synthase catalyzes the synthesis of cardiolipin by transferring a phosphatidyl group from a second CDP-diacylglycerol to PG. It requires a divalent metal cation cofactor.

Proteins:
Glycerol-3-phosphate dehydrogenase [NAD(+)], cytoplasmic (GPD1, P21695); 1-Acyl-sn-glycerol-3-phosphate acyltransferase epsilon (AGPAT5, Q9NUQ2); Phosphatidate cytidylyltransferase 2 (CDS2, O95674); CDP-diacylglycerol--glycerol-3-phosphate 3-phosphatidyltransferase, mitochondrial (PGS1, Q32NB8); Phosphatidylglycerophosphatase and protein-tyrosine phosphatase 1 (PTPMT1, Q8WUK0); Cardiolipin synthase (CRLS1, Q9UJA2); Glycerol-3-phosphate acyltransferase

Genes in the diagram:
GPAM

Metabolites:
Anteisotridecanoyl-CoA; CDP-DG(a-13:0/i-18:0); Coenzyme A; Cytidine monophosphate; Cytidine triphosphate; Dihydroxyacetone phosphate; Glycerol 3-phosphate; Hydrogen Ion; Isooctadecanoyl-CoA; LysoPA(a-13:0/0:0); NAD; NADH; PA(a-13:0/i-18:0); PG(16:0/16:0); PGP(a-13:0/i-18:0); Phosphate; Pyrophosphate; Water

Reactions among these elements:
1. Dihydroxyacetone phosphate + NADH => Glycerol 3-phosphate + NAD; catalysed by Glycerol-3-phosphate dehydrogenase [NAD(+)], cytoplasmic (GPD1)
2. Anteisotridecanoyl-CoA + Glycerol 3-phosphate => Coenzyme A + LysoPA(a-13:0/0:0); catalysed by Glycerol-3-phosphate acyltransferase (GPAM)
3. LysoPA(a-13:0/0:0) + Isooctadecanoyl-CoA => PA(a-13:0/i-18:0) + Coenzyme A; catalysed by 1-Acyl-sn-glycerol-3-phosphate acyltransferase epsilon (AGPAT5)
4. Cytidine triphosphate + PA(a-13:0/i-18:0) => Pyrophosphate + CDP-DG(a-13:0/i-18:0); catalysed by Phosphatidate cytidylyltransferase 2 (CDS2)
5. CDP-DG(a-13:0/i-18:0) + Glycerol 3-phosphate => PGP(a-13:0/i-18:0) + Cytidine monophosphate; catalysed by CDP-diacylglycerol--glycerol-3-phosphate 3-phosphatidyltransferase, mitochondrial (PGS1)

References:
PMID 16678169, PMID 21173190, PMID 22409430, PMID 18238778, PMID 24549054, PMID 7772607, PMID 14702039, PMID 17974005